Glyoxylate and dicarboxylate metabolism in Ruminococcaceae nov ERR1022311
Subsystem of AGORA2 Ruminococcaceae nov ERR1022311, a genome-scale metabolic model of Ruminococcaceae nov ERR1022311, version 2.01. It holds 3 reactions and 4 genes.

- glyoxylate + H2O + NAD+ => 2 H+ + NADH + oxalate(2-) in the cytosol. Glyoxylate Oxidase, encoded by ERR1022311.contigs.RAST.CDS.1957.
- 2-phosphonatoglycolate(3-) + H2O => glycolate + phosphate in the cytosol. Phosphoglycolate Phosphatase (EC 3.1.3.18), encoded by ERR1022311.contigs.RAST.CDS.2480.
- L-tartrate => H2O + Oxaloacetate in the cytosol. L(+)-tartrate dehydratase (EC 4.2.1.32), encoded by ERR1022311.contigs.RAST.CDS.2667 or ERR1022311.contigs.RAST.CDS.2658.

Genes: ERR1022311.contigs.RAST.CDS.1957, ERR1022311.contigs.RAST.CDS.2480, ERR1022311.contigs.RAST.CDS.2667, ERR1022311.contigs.RAST.CDS.2658